One subsystem of Path2Models BMID000000142291, a genome-scale metabolic model of Chlamydophila psittaci (strain RD1): 4 reactions and 3 genes.
The model assigns no subsystems; reactions are grouped by the KEGG pathway of their KEGG reaction, so a group may be only a fragment of its pathway. Arrows are two-way because the pipeline did not curate directions.

reaction | equation | compartment | EC | gene rule | PMID
6-phospho-D-gluconate:NADP+ 2-oxidoreductase (decarboxylating) | CO(2) + D-ribulose 5-phosphate(2-) + NADPH <=> 6-phosphonatooxy-D-gluconate + NADP(+) | intracellular | 1.1.1.-, 1.1.1.44 | Cpsi_4241 | -
D-glucose-6-phosphate:NADP+ 1-oxidoreductase | H(+) + 6-O-phosphono-D-glucono-1,5-lactone + NADPH <=> NADP(+) + beta-D-glucose 6-phosphate(2-) | intracellular | 1.1.1.49 | Cpsi_5331 | -
L-cysteinylglycine dipeptidase | H2O + L-cysteinylglycine <=> glycine + L-cysteine zwitterion | intracellular | 3.4.11.1, 3.4.11.2, 3.4.11.23, 3.4.13.-, 3.4.13.18, 3.4.13.3 | Cpsi_4031 | -
R04951 | H2O + R-S-Cysteinylglycine <=> S-alkyl-L-cysteine + glycine | intracellular | 3.4.11.1, 3.4.11.2, 3.4.11.23, 3.4.13.- | Cpsi_4031 | -

Subsystem: Glutathione metabolism